A KEGG organism pathway
Organism: Campylobacter jejuni subsp. jejuni R14 (Prokaryotes > Bacteria > Campylobacterota > Campylobacter)
Derived from the reference map by orthology, which does not show that the pathway is active here.

Reactions
- L-Aspartate => 4-Phospho-L-aspartate. ATP + L-Aspartate <=> ADP + 4-Phospho-L-aspartate (R00480, EC 2.7.2.4). Catalysed by aspartate kinase: H730_03785.
- Sulfate => Adenylyl sulfate. ATP + Sulfate <=> Diphosphate + Adenylyl sulfate (R00529, EC 2.7.7.4). Catalysed by sulfate adenylyltransferase: H730_09360.
- Pyruvate + L-Aspartate 4-semialdehyde => (2S,4S)-4-Hydroxy-2,3,4,5-tetrahydrodipicolinate. L-Aspartate 4-semialdehyde + Pyruvate <=> (2S,4S)-4-Hydroxy-2,3,4,5-tetrahydrodipicolinate + H2O (R10147, EC 4.3.3.7). Catalysed by 4-hydroxy-tetrahydrodipicolinate synthase: H730_04930.
- (2S,4S)-4-Hydroxy-2,3,4,5-tetrahydrodipicolinate => 2,3,4,5-Tetrahydrodipicolinate. 2,3,4,5-Tetrahydrodipicolinate + NAD+ + H2O <=> (2S,4S)-4-Hydroxy-2,3,4,5-tetrahydrodipicolinate + NADH + H+ (R04198, EC 1.17.1.8). Catalysed by 4-hydroxy-tetrahydrodipicolinate reductase: H730_01300.
- (2S,4S)-4-Hydroxy-2,3,4,5-tetrahydrodipicolinate => 2,3,4,5-Tetrahydrodipicolinate. 2,3,4,5-Tetrahydrodipicolinate + NADP+ + H2O <=> (2S,4S)-4-Hydroxy-2,3,4,5-tetrahydrodipicolinate + NADPH + H+ (R04199, EC 1.17.1.8). Catalysed by 4-hydroxy-tetrahydrodipicolinate reductase: H730_01300.

Other genes on the map
- H730_06080: aspartate-semialdehyde dehydrogenase [K00133; EC 1.2.1.11]

Name of this pathway: Monobactam biosynthesis - Campylobacter jejuni subsp. jejuni R14
KEGG pathway cjer00261
Class: Metabolism > Biosynthesis of other secondary metabolites
